lane122s000521_bin.1.s (franciscozorrilla/soil_auxo): Anaplerotic Reactions
Organism: an organism or community that the file does not name
7 reactions and 9 genes.
The model file names no subsystems; reactions are grouped by the subsystem or pathway that their identifiers have in BiGG, VMH, KEGG or MetaCyc, so a group may be only a fragment of its pathway.

1. Isocitrate lyase, EC 4.1.3.1
   Isocitrate -> Glyoxylate + Succinate  (cytosol)
   Genes: NODE_1_length_1184269_cov_106_342662_250

2. Malate synthase, EC 2.3.3.9
   Acetyl-CoA + Glyoxylate + H2O -> Coenzyme A + H+ + L-Malate  (cytosol)
   Genes: NODE_1_length_1184269_cov_106_342662_249

3. Malic enzyme (NAD), EC 1.1.1.38, 1.1.1.39
   L-Malate + Nicotinamide adenine dinucleotide -> CO2 + Nicotinamide adenine dinucleotide - reduced + Pyruvate  (cytosol)
   Genes: NODE_1_length_1184269_cov_106_342662_856 or NODE_7_length_262051_cov_130_640243_86

4. Malic enzyme (NADP), EC 1.1.1.40
   L-Malate + Nicotinamide adenine dinucleotide phosphate -> CO2 + Nicotinamide adenine dinucleotide phosphate - reduced + Pyruvate  (cytosol)
   Genes: NODE_3_length_441770_cov_111_483598_179 or NODE_7_length_262051_cov_130_640243_86

5. Inorganic diphosphatase, EC 3.6.1.1
   H2O + Diphosphate -> H+ + 2 Phosphate  (cytosol)
   Genes: NODE_2_length_626052_cov_98_809841_336 or NODE_3_length_441770_cov_111_483598_187 or NODE_9_length_232466_cov_105_359729_21

6. Inorganic triphosphatase, EC 3.6.1.25
   H2O + Inorganic triphosphate -> H+ + Phosphate + Diphosphate  (cytosol)
   Genes: NODE_9_length_232466_cov_105_359729_21

7. Phosphoenolpyruvate carboxykinase, EC 4.1.1.49
   ATP + Oxaloacetate -> ADP + CO2 + Phosphoenolpyruvate  (cytosol)
   Genes: NODE_3_length_441770_cov_111_483598_350